One subsystem of GCA_000026225.1 (dienerlab/2026_strain_course), a genome-scale metabolic model of an organism or community that the file does not name: 11 reactions and 14 genes.

1. hydrogen-carbonate:L-glutamine amido-ligase (ADP-forming, carbamate-phosphorylating), EC 6.3.5.5
   H2O + 2 ATP + L-Glutamine + H2CO3 -> Phosphate + 2 H+ + 2 ADP + L-Glutamate + Carbamoylphosphate  (cytosol)
   Genes: CU928158_2_37 and CU928158_2_38
   KEGG R00575; MetaNetX MNXR96485

2. Acetyl-CoA:L-glutamate N-acetyltransferase, EC 2.3.1.1
   L-Glutamate + Acetyl-CoA -> H+ + CoA + N-Acetyl-L-glutamate  (cytosol)
   Genes: CU928158_2_235 or CU928158_2_3590
   KEGG R00259; MetaNetX MNXR95259

3. ATP:N-acetyl-L-glutamate 5-phosphotransferase, EC 2.7.2.8
   ATP + N-Acetyl-L-glutamate <-> ADP + n-acetylglutamyl-phosphate  (cytosol)
   Genes: CU928158_2_3591
   KEGG R02649; MetaNetX MNXR95256

4. N-acetyl-L-glutamate-5-semialdehyde:NADP+ 5-oxidoreductase (phosphrylating), EC 1.2.1.38
   Phosphate + NADP + 2-Acetamido-5-oxopentanoate <-> H+ + NADPH + n-acetylglutamyl-phosphate  (cytosol)
   Genes: CU928158_2_3592
   KEGG R03443; MetaNetX MNXR95530

5. N2-Acetyl-L-ornithine:2-oxoglutarate aminotransferase, EC 2.6.1.11
   2-Oxoglutarate + N-Acetylornithine <-> L-Glutamate + 2-Acetamido-5-oxopentanoate  (cytosol)
   Genes: CU928158_2_1231 or CU928158_2_2876 or CU928158_2_3162 or CU928158_2_381
   KEGG R02283; MetaNetX MNXR95388

6. Carbamoyl-phosphate:L-ornithine carbamoyltransferase, EC 2.1.3.3
   Carbamoylphosphate + Ornithine -> Phosphate + H+ + Citrulline  (cytosol)
   Genes: CU928158_2_4099 or CU928158_2_4103
   KEGG R01398; MetaNetX MNXR102137

7. L-Citrulline:L-aspartate ligase (AMP-forming), EC 6.3.4.5
   ATP + L-Aspartate + Citrulline -> PPi + 2 H+ + AMP + L-Argininosuccinate  (cytosol)
   Genes: CU928158_2_2995
   MetaNetX MNXR95949

8. 2-(Nomega-L-arginino)succinate arginine-lyase (fumarate-forming), EC 4.3.2.1
   L-Argininosuccinate <-> Fumarate + L-Arginine  (cytosol)
   Genes: CU928158_2_3590
   MetaNetX MNXR95948

9. N-acetyl-L-citrulline amidohydrolase, EC 3.5.1.16
   H2O + N-Acetyl-L-citrulline <-> Acetate + Citrulline  (cytosol)
   Genes: CU928158_2_3593

10. N2-Acetyl-L-ornithine amidohydrolase, EC 3.5.1.16
   H2O + N-Acetylornithine <-> Acetate + Ornithine  (cytosol)
   Genes: CU928158_2_3593
   KEGG R00669; MetaNetX MNXR95377

11. rxn07456, EC 6.3.5.5
   NH3 + 2 ATP + H2CO3 -> Phosphate + 2 H+ + 2 ADP + Carbamoylphosphate  (cytosol)
   Genes: CU928158_2_37 and CU928158_2_38
   KEGG R07641; MetaNetX MNXR96486

Subsystem: L-arginine biosynthesis I (via L-ornithine)